tRNA Charging in an organism or community that the file does not name
Subsystem of iECDH10B_1368 (pascalaldo/bigg_models_data), a genome-scale metabolic model of an organism or community that the file does not name. It holds 22 reactions and 23 genes.

1. Alanyl-tRNA synthetase, EC 6.1.1.7
   L-Alanine + ATP + tRNA(Ala) -> Diphosphate + AMP + L-Alanyl-tRNA(Ala)  (cytosol)
   Genes: ECDH10B_2865

2. Arginyl-tRNA synthetase, EC 6.1.1.19
   L-Arginine + tRNA(Arg) + ATP -> Diphosphate + AMP + L-Arginyl-tRNA(Arg)  (cytosol)
   Genes: ECDH10B_2017

3. Asparaginyl-tRNA synthetase, EC 6.1.1.22
   tRNA(Asn) + ATP + L-Asparagine -> Diphosphate + AMP + L-Asparaginyl-tRNA(Asn)  (cytosol)
   Genes: ECDH10B_1000

4. Aspartyl-tRNA synthetase, EC 6.1.1.12, 6.1.1.23
   tRNA(Asp) + L-Aspartate + ATP -> Diphosphate + L-Aspartyl-tRNA(Asp) + AMP  (cytosol)
   Genes: ECDH10B_2007

5. Cysteinyl-tRNA synthetase, EC 6.1.1.15, 6.1.1.16
   tRNA(Cys) + L-Cysteine + ATP -> Diphosphate + AMP + L-Cysteinyl-tRNA(Cys)  (cytosol)
   Genes: ECDH10B_0482

6. Glutaminyl-tRNA synthetase, EC 6.1.1.18
   L-Glutamine + ATP + tRNA(Gln) -> Diphosphate + AMP + L-Glutaminyl-tRNA(Gln)  (cytosol)
   Genes: ECDH10B_0745

7. Glycyl-tRNA synthetase, EC 6.1.1.14
   tRNA(Gly) + Glycine + ATP -> Glycyl-tRNA(Gly) + Diphosphate + AMP  (cytosol)
   Genes: ECDH10B_3739 and glyQ

8. Histidyl-tRNA synthetase, EC 6.1.1.21
   tRNA(His) + ATP + L-Histidine -> Diphosphate + AMP + L-Histidyl-tRNA(His)  (cytosol)
   Genes: ECDH10B_2680

9. Isoleucyl-tRNA synthetase, EC 6.1.1.5
   L-Isoleucine + tRNA(Ile) + ATP -> Diphosphate + AMP + L-Isoleucyl-tRNA(Ile)  (cytosol)
   Genes: ECDH10B_0027

10. Leucyl-tRNA synthetase, EC 6.1.1.4
   tRNA(Leu) + L-Leucine + ATP -> Diphosphate + AMP + L-Leucyl-tRNA(Leu)  (cytosol)
   Genes: ECDH10B_0603

11. Lysyl-tRNA synthetase, EC 6.1.1.6
   tRNA(Lys) + L-Lysine + ATP -> Diphosphate + AMP + L-Lysine-tRNA (Lys)  (cytosol)
   Genes: ECDH10B_3064

12. Methionyl-tRNA synthetase, EC 6.1.1.10
   tRNA(Met) + L-Methionine + ATP -> Diphosphate + AMP + L-Methionyl-tRNA (Met)  (cytosol)
   Genes: ECDH10B_2267

13. Methionyl-tRNA formyltransferase, EC 2.1.2.9
   10-Formyltetrahydrofolate + L-Methionyl-tRNA (Met) -> 5,6,7,8-Tetrahydrofolate + H+ + N-Formylmethionyl-tRNA  (cytosol)
   Genes: ECDH10B_3462

14. Phenylalanyl-tRNA synthetase, EC 6.1.1.20
   tRNA(Phe) + L-Phenylalanine + ATP -> Diphosphate + AMP + L-Phenylalanyl-tRNA(Phe)  (cytosol)
   Genes: ECDH10B_1849 and ECDH10B_1850

15. Prolyl-tRNA synthetase, EC 6.1.1.15
   tRNA(Pro) + ATP + L-Proline -> Diphosphate + AMP + L-Prolyl-tRNA(Pro)  (cytosol)
   Genes: ECDH10B_0175

16. Seryl-tRNA synthetase, EC 6.1.1.11
   tRNA(Ser) + L-Serine + ATP -> Diphosphate + AMP + L-Seryl-tRNA(Ser)  (cytosol)
   Genes: ECDH10B_0963

17. Seryl-tRNA synthetase (selenocystein), EC 6.1.1.11
   tRNA(SeCys) + L-Serine + ATP -> Diphosphate + AMP + L-Seryl-tRNA(Sec)  (cytosol)
   Genes: ECDH10B_0963

18. selenocysteine synthase, EC 2.9.1.1
   L-Seryl-tRNA(Sec) + Selenophosphate -> Phosphate + H+ + L-Selenocysteinyl-tRNA(Sec)  (cytosol)
   Genes: selA

19. Threonyl-tRNA synthetase, EC 6.1.1.3
   L-Threonine + tRNA(Thr) + ATP -> Diphosphate + L-Threonyl-tRNA(Thr) + AMP  (cytosol)
   Genes: ECDH10B_1855

20. Tryptophanyl-tRNA synthetase, EC 6.1.1.2
   ATP + L-Tryptophan + tRNA(Trp) -> Diphosphate + AMP + L-Tryptophanyl-tRNA(Trp)  (cytosol)
   Genes: ECDH10B_3559

21. tyrosyl-tRNA synthetase, EC 6.1.1.1
   L-Tyrosine + ATP + tRNA(Tyr) -> Diphosphate + AMP + L-Tyrosyl-tRNA(Tyr)  (cytosol)
   Genes: ECDH10B_1771

22. Valyl-tRNA synthetase, EC 6.1.1.9
   tRNA(Val) + ATP + L-Valine -> Diphosphate + AMP + L-Valyl-tRNA(Val)  (cytosol)
   Genes: ECDH10B_4451

Genes: ECDH10B_2865, ECDH10B_2017, ECDH10B_1000, ECDH10B_2007, ECDH10B_0482, ECDH10B_3462, ECDH10B_0745, ECDH10B_3739, glyQ, ECDH10B_2680, ECDH10B_0027, ECDH10B_0603, ECDH10B_3064, ECDH10B_2267, ECDH10B_1849, ECDH10B_1850, ECDH10B_0175, selA, ECDH10B_0963, ECDH10B_1855, ECDH10B_3559, ECDH10B_1771, ECDH10B_4451